Phosphonate and phosphinate metabolism in Thermoanaerobacterium thermosaccharolyticum M0795
Subsystem of Path2Models BMID000000142258, a genome-scale metabolic model of Thermoanaerobacterium thermosaccharolyticum M0795. It holds 2 reactions and 2 genes.
The model assigns no subsystems; reactions are grouped by the KEGG pathway of their KEGG reaction, so a group may be only a fragment of its pathway. Arrows are two-way because the pipeline did not curate directions.

1. acetyl-CoA:demethylphosphinothricin N-acetyltransferase (MNXR18463_i), EC 2.3.1.-
   H(+) + CoA + N-acetyl demethylphosphinothricin <-> acetyl-CoA(4-) + demethyl-phosphinothricin  (intracellular)
   Genes: Thethe_00125

2. alpha-D-Ribose-1,2-cyclic-phosphate-5-phosphate + H2O <=> D-Ribose 1,5-bisphosphate (R10205_i), EC 3.1.4.55
   kegg_C20440 + H2O <-> alpha-D-ribose 1,5-bisphosphate  (intracellular)
   Genes: Thethe_00514